Citrate cycle (TCA cycle) - Bradyrhizobium sp. ORS 278
KEGG pathway bra00020
Organism: Bradyrhizobium sp. ORS 278 (Prokaryotes > Bacteria > Alphaproteobacteria > Bradyrhizobium)
The steps and any description are KEGG's general ones. This genome's genes are matched to them by orthology.
Class: Metabolism > Carbohydrate metabolism

The citrate cycle (TCA cycle, Krebs cycle) is an important aerobic pathway for the final steps of the oxidation of carbohydrates and fatty acids. The cycle starts with acetyl-CoA, the activated form of acetate, derived from glycolysis and pyruvate oxidation for carbohydrates and from beta oxidation of fatty acids. The two-carbon acetyl group in acetyl-CoA is transferred to the four-carbon compound of oxaloacetate to form the six-carbon compound of citrate. In a series of reactions two carbons in citrate are oxidized to CO2 and the reaction pathway supplies NADH for use in the oxidative phosphorylation and other metabolic processes. The pathway also supplies important precursor metabolites including 2-oxoglutarate. At the end of the cycle the remaining four-carbon part is transformed back to oxaloacetate. According to the genome sequence data, many organisms seem to lack genes for the full cycle, but contain genes for specific segments.

## Citrate cycle (TCA cycle, Krebs cycle) (module M00009, complete in this genome)
(1) Acetyl-CoA + Oxaloacetate <=> Citrate. Citrate + CoA <=> Acetyl-CoA + H2O + Oxaloacetate (R00351, EC 2.3.3.1). Catalysed by citrate synthase: BRADO0613, BRADO0614, gltA (BRADO4126).
(2) Citrate <=> Isocitrate. Citrate <=> cis-Aconitate + H2O (R01325, EC 4.2.1.3). Catalysed by aconitate hydratase: acnA (BRADO0393). Then: Isocitrate <=> cis-Aconitate + H2O (R01900, EC 4.2.1.3). Catalysed by aconitate hydratase: acnA. Alternatively: Citrate <=> Isocitrate (R01324, EC 4.2.1.3). Catalysed by aconitate hydratase: acnA.
(3) Isocitrate => 2-Oxoglutarate. Isocitrate + NADP+ <=> Oxalosuccinate + NADPH + H+ (R01899, EC 1.1.1.42). Catalysed by isocitrate dehydrogenase: icd (BRADO2759). Then: Oxalosuccinate <=> 2-Oxoglutarate + CO2 (R00268, EC 1.1.1.42). Catalysed by isocitrate dehydrogenase: icd. Alternatively: Isocitrate + NADP+ <=> 2-Oxoglutarate + CO2 + NADPH + H+ (R00267, EC 1.1.1.42). Catalysed by isocitrate dehydrogenase: icd.
(4) 2-Oxoglutarate + Enzyme N6-(lipoyl)lysine => [Dihydrolipoyllysine-residue succinyltransferase] S-succinyldihydrolipoyllysine. 2-Oxoglutarate + Thiamin diphosphate <=> 3-Carboxy-1-hydroxypropyl-ThPP + CO2 (R00621, EC 1.2.4.2). Catalysed by 2-oxoglutarate dehydrogenase E1 component: sucA (BRADO0406). Then: 3-Carboxy-1-hydroxypropyl-ThPP + Enzyme N6-(lipoyl)lysine <=> [Dihydrolipoyllysine-residue succinyltransferase] S-succinyldihydrolipoyllysine + Thiamin diphosphate (R03316, EC 1.2.4.2). Catalysed by 2-oxoglutarate dehydrogenase E1 component: sucA. Alternatively: 2-Oxoglutarate + Enzyme N6-(lipoyl)lysine <=> [Dihydrolipoyllysine-residue succinyltransferase] S-succinyldihydrolipoyllysine + CO2 (R01700, EC 1.2.4.2). Catalysed by 2-oxoglutarate dehydrogenase E1 component: sucA.
(5) [Dihydrolipoyllysine-residue succinyltransferase] S-succinyldihydrolipoyllysine <=> Succinyl-CoA + Enzyme N6-(dihydrolipoyl)lysine. Succinyl-CoA + Enzyme N6-(dihydrolipoyl)lysine <=> CoA + [Dihydrolipoyllysine-residue succinyltransferase] S-succinyldihydrolipoyllysine (R02570, EC 2.3.1.61). Catalysed by 2-oxoglutarate dehydrogenase E2 component (dihydrolipoamide succinyltransferase): sucB (BRADO0407).
(6) Enzyme N6-(dihydrolipoyl)lysine <=> Enzyme N6-(lipoyl)lysine. Enzyme N6-(dihydrolipoyl)lysine + NAD+ <=> Enzyme N6-(lipoyl)lysine + NADH + H+ (R07618, EC 1.8.1.4). Catalysed by dihydrolipoyl dehydrogenase: lpd (BRADO0409), lpD (BRADO4083).
Alternative to steps 4-5: 2-Oxoglutarate <=> Succinyl-CoA. 2 Reduced ferredoxin + Succinyl-CoA + CO2 + 2 H+ <=> 2 Oxidized ferredoxin + 2-Oxoglutarate + CoA (R01197, EC 1.2.7.11, 1.2.7.3). Catalysed by 2-oxoglutarate/2-oxoacid ferredoxin oxidoreductase subunit alpha: BRADO5801; 2-oxoglutarate/2-oxoacid ferredoxin oxidoreductase subunit beta: BRADO5802.
(7) Succinyl-CoA <=> Succinate. ATP + Succinate + CoA <=> ADP + Orthophosphate + Succinyl-CoA (R00405, EC 6.2.1.5). Catalysed by succinyl-CoA synthetase alpha subunit: sucD (BRADO0405); succinyl-CoA synthetase beta subunit: sucC (BRADO0404). Alternatively: Succinyl-CoA + Acetate <=> Acetyl-CoA + Succinate (R10343, EC 2.8.3.18). Catalysed by succinyl-CoA:acetate CoA-transferase: BRADO2714.
(8) Succinate <=> Fumarate. Quinone + Succinate <=> Hydroquinone + Fumarate (R02164, EC 1.3.5.1). Catalysed by succinate dehydrogenase flavoprotein subunit: sdhA (BRADO0234); succinate dehydrogenase iron-sulfur subunit: sdhB (BRADO0235); succinate dehydrogenase cytochrome b subunit: sdhC (BRADO0232); succinate dehydrogenase membrane anchor subunit: sdhD (BRADO0233).
(9) Fumarate <=> (S)-Malate. (S)-Malate <=> Fumarate + H2O (R01082, EC 4.2.1.2). Catalysed by fumarate hydratase, class I: fumA (BRADO5016); fumarate hydratase, class II: fumC (BRADO5584).
(10) (S)-Malate <=> Oxaloacetate. (S)-Malate + NAD+ <=> Oxaloacetate + NADH + H+ (R00342, EC 1.1.1.37). Catalysed by malate dehydrogenase: mdh (BRADO0403).

## Pyruvate oxidation, pyruvate => acetyl-CoA (module M00307, complete in this genome)
(1) Pyruvate + Thiamin diphosphate => 2-(alpha-Hydroxyethyl)thiamine diphosphate. Pyruvate + Thiamin diphosphate <=> 2-(alpha-Hydroxyethyl)thiamine diphosphate + CO2 (R00014, EC 1.2.4.1). Catalysed by pyruvate dehydrogenase E1 component subunit alpha: pdhA (BRADO4087); pyruvate dehydrogenase E1 component subunit beta: pdhB (BRADO4086); pyruvate dehydrogenase E1 component: BRADO2485.
(2) 2-(alpha-Hydroxyethyl)thiamine diphosphate + Enzyme N6-(lipoyl)lysine <=> [Dihydrolipoyllysine-residue acetyltransferase] S-acetyldihydrolipoyllysine + Thiamin diphosphate (R03270, EC 1.2.4.1). Catalysed by pyruvate dehydrogenase E1 component subunit alpha: pdhA; pyruvate dehydrogenase E1 component subunit beta: pdhB; pyruvate dehydrogenase E1 component: BRADO2485.
(3) [Dihydrolipoyllysine-residue acetyltransferase] S-acetyldihydrolipoyllysine <=> Acetyl-CoA + Enzyme N6-(dihydrolipoyl)lysine. Acetyl-CoA + Enzyme N6-(dihydrolipoyl)lysine <=> CoA + [Dihydrolipoyllysine-residue acetyltransferase] S-acetyldihydrolipoyllysine (R02569, EC 2.3.1.12). Catalysed by pyruvate dehydrogenase E2 component (dihydrolipoyllysine-residue acetyltransferase): pdhC (BRADO4084).
Alternative to steps 1-3: Pyruvate => Acetyl-CoA. Pyruvate + CoA + NAD+ <=> Acetyl-CoA + CO2 + NADH + H+ (R00209, EC 1.2.1.104). Catalysed by pyruvate dehydrogenase E1 component subunit alpha: pdhA; pyruvate dehydrogenase E1 component subunit beta: pdhB; pyruvate dehydrogenase E1 component: BRADO2485; dihydrolipoyl dehydrogenase: lpd, lpD; pyruvate dehydrogenase E2 component (dihydrolipoyllysine-residue acetyltransferase): pdhC. Alternatively: 2 Reduced ferredoxin + Acetyl-CoA + CO2 + 2 H+ <=> 2 Oxidized ferredoxin + Pyruvate + CoA (R01196, EC 1.2.7.11). Catalysed by 2-oxoglutarate/2-oxoacid ferredoxin oxidoreductase subunit alpha: BRADO5801; 2-oxoglutarate/2-oxoacid ferredoxin oxidoreductase subunit beta: BRADO5802.
(4) Enzyme N6-(dihydrolipoyl)lysine <=> Enzyme N6-(lipoyl)lysine. Reaction R07618 (lpd, lpD), as in step 6 of module M00009.

## Further reactions
Oxaloacetate => Phosphoenolpyruvate. ATP + Oxaloacetate <=> ADP + Phosphoenolpyruvate + CO2 (R00341, EC 4.1.1.49). Catalysed by phosphoenolpyruvate carboxykinase (ATP): pckA (BRADO0741).

## Compounds on the reference map, across all species
Pyruvate; Acetyl-CoA; 2-Oxoglutarate; Oxaloacetate; Succinate; Thiamin diphosphate; Phosphoenolpyruvate; Succinyl-CoA; Fumarate; (S)-Malate; Citrate; Isocitrate; cis-Aconitate; 2-(alpha-Hydroxyethyl)thiamine diphosphate; Oxalosuccinate; 3-Carboxy-1-hydroxypropyl-ThPP; Enzyme N6-(lipoyl)lysine; Enzyme N6-(dihydrolipoyl)lysine; [Dihydrolipoyllysine-residue succinyltransferase] S-succinyldihydrolipoyllysine; [Dihydrolipoyllysine-residue acetyltransferase] S-acetyldihydrolipoyllysine

## Modules complete in this genome
Citrate cycle, first carbon oxidation, oxaloacetate => 2-oxoglutarate (M00010)
Citrate cycle, second carbon oxidation, 2-oxoglutarate => oxaloacetate (M00011)
Gluconeogenesis, oxaloacetate => fructose-6P (M00003)
Citrate cycle (TCA cycle, Krebs cycle) (M00009)
Pyruvate oxidation, pyruvate => acetyl-CoA (M00307)

## Related pathways
Glycolysis / Gluconeogenesis; Ascorbate and aldarate metabolism; Fatty acid biosynthesis; Fatty acid degradation; Oxidative phosphorylation; Arginine biosynthesis; Alanine, aspartate and glutamate metabolism; Valine, leucine and isoleucine degradation; Tyrosine metabolism; D-Amino acid metabolism; Glyoxylate and dicarboxylate metabolism
